Transport in Bacillus subtilis subsp subtilis str 168
Subsystem of EMBL GEMs Bacillus subtilis subsp subtilis str 168, a genome-scale metabolic model of Bacillus subtilis subsp subtilis str 168. It holds 134 reactions and 188 genes.
The model file names no subsystems; reactions are grouped by the subsystem or pathway that their identifiers have in BiGG, VMH, KEGG or MetaCyc, so a group may be only a fragment of its pathway.

1. 2  hydroxymethyl phenol transport inout via proton symport
   H+ [extracellular space] + 2 Hydroxymethyl phenol [extracellular space] <=> H+ [cytosol] + 2 Hydroxymethyl phenol [cytosol]

2. 2 Phosphoglycolate transport inout via proton symport
   H+ [extracellular space] + 2-Phosphoglycolate [extracellular space] <=> 2-Phosphoglycolate [cytosol] + H+ [cytosol]

3. 3  AMP transport inout via proton symport
   3'-AMP [extracellular space] + H+ [extracellular space] <=> H+ [cytosol] + 3'-AMP [cytosol]

4. 3  CMP transport in via proton symport
   3'-cmp [extracellular space] + H+ [extracellular space] <=> H+ [cytosol] + 3'-cmp [cytosol]

5. Guanosine 3  phsophate transport inout via proton symport
   3'-GMP [extracellular space] + H+ [extracellular space] <=> H+ [cytosol] + 3'-GMP [cytosol]

6. 3  UMP transport in via proton symport
   3'-UMP [extracellular space] + H+ [extracellular space] <=> H+ [cytosol] + 3'-UMP [cytosol]

7. L arabinitol transport via passive diffusion
   L Arabinitol [extracellular space] <=> L Arabinitol [cytosol]

8. N-Acetyl-D-glucosamine transport via PEP:Pyr PTS
   Phosphoenolpyruvate [cytosol] + N-Acetyl-D-glucosamine [extracellular space] => N-Acetyl-D-glucosamine 6-phosphate [cytosol] + Pyruvate [cytosol]
   Genes: NP_388651.1 and NP_389273.1 and NP_389274.2

9. Adenosine transport in via proton symport
   Adenosine [extracellular space] + H+ [extracellular space] => Adenosine [cytosol] + H+ [cytosol]
   Genes: NP_391750.1

10. Agmatine/putrescine antiporter (periplasm)
   Putrescine [cytosol] + Agmatine [periplasm] <=> Agmatine [cytosol] + Putrescine [periplasm]
   Genes: NP_388193.2 or NP_391585.1

11. L-arabinose transport via ABC system, EC 3.6.3.17
   ATP [cytosol] + H2O [cytosol] + L-Arabinose [extracellular space] => ADP [cytosol] + L-Arabinose [cytosol] + H+ [cytosol] + Phosphate [cytosol]
   Genes: NP_390751.2 and NP_390752.1 and NP_390753.2

12. L-arabinose transport via proton symport
   L-Arabinose [extracellular space] + H+ [extracellular space] <=> L-Arabinose [cytosol] + H+ [cytosol]
   Genes: NP_389113.1 or NP_391276.1

13. Arbutin transport via PEPPyr PTS
   Phosphoenolpyruvate [cytosol] + Arbutin [extracellular space] => Arbutin 6-phosphate [cytosol] + Pyruvate [cytosol]
   Genes: NP_389273.1 and NP_389274.2 and NP_391806.2

14. Beta Alanine transport in via proton symport
   Beta-Alanine [extracellular space] + H+ [extracellular space] => Beta-Alanine [cytosol] + H+ [cytosol]
   Genes: NP_388512.2

15. Butanesulfonate transport via ABC system
   ATP [cytosol] + H2O [cytosol] + Butanesulfonate [extracellular space] => ADP [cytosol] + H+ [cytosol] + Phosphate [cytosol] + Butanesulfonate [cytosol]
   Genes: NP_388763.3 and NP_388764.1 and NP_388765.1

16. Cadmium transport out via ABC system, EC 3.6.3.46
   ATP [cytosol] + Cadmium [cytosol] + H2O [cytosol] => ADP [cytosol] + H+ [cytosol] + Phosphate [cytosol] + Cadmium [extracellular space]
   Genes: NP_389268.1 or NP_391229.2

17. Cadminum transport out via antiport
   Cadmium [cytosol] + H+ [extracellular space] + Potassium [extracellular space] => H+ [cytosol] + Potassium [cytosol] + Cadmium [extracellular space]
   Genes: NP_390542.1

18. Choline transport via ABC system
   ATP [cytosol] + H2O [cytosol] + Choline [extracellular space] => ADP [cytosol] + Choline [cytosol] + H+ [cytosol] + Phosphate [cytosol]
   Genes: (NP_391250.1 and NP_391251.1 and NP_391252.1 and NP_391253.1) or (NP_391260.1 and NP_391261.1 and NP_391262.1 and NP_391263.1)

19. Choline sulfate transport in via ABC system
   ATP [cytosol] + H2O [cytosol] + Choline sulfate [extracellular space] => ADP [cytosol] + H+ [cytosol] + Phosphate [cytosol] + Choline sulfate [cytosol]
   Genes: NP_391260.1 and NP_391261.1 and NP_391262.1 and NP_391263.1

20. Citrate transport in via Mg complex
   Citrate [extracellular space] + H+ [extracellular space] + Magnesium [extracellular space] => Citrate [cytosol] + H+ [cytosol] + Magnesium [cytosol]
   Genes: NP_388642.1

21. Citrate transport in via Mn complex
   Citrate [extracellular space] + H+ [extracellular space] + Mn2+ [extracellular space] => Citrate [cytosol] + H+ [cytosol] + Mn2+ [cytosol]
   Genes: NP_388642.1

22. Citrate transport in via Ni complex
   Citrate [extracellular space] + H+ [extracellular space] + Nickel [extracellular space] => Citrate [cytosol] + H+ [cytosol] + Nickel [cytosol]
   Genes: NP_388642.1

23. Citrate transport in via Co complex
   Citrate [extracellular space] + Co2+ [extracellular space] + H+ [extracellular space] => Citrate [cytosol] + Co2+ [cytosol] + H+ [cytosol]
   Genes: NP_388642.1

24. Cobalt transport via ABC system
   ATP [cytosol] + H2O [cytosol] + Co2+ [extracellular space] => ADP [cytosol] + Co2+ [cytosol] + H+ [cytosol] + Phosphate [cytosol]
   Genes: (NP_389204.1 and NP_389205.2) or (NP_388026.2 and NP_388027.1 and NP_388028.2)

25. L-carnitine transport via ABC system
   ATP [cytosol] + H2O [cytosol] + L-Carnitine [extracellular space] => ADP [cytosol] + L-Carnitine [cytosol] + H+ [cytosol] + Phosphate [cytosol]
   Genes: NP_391260.1 and NP_391261.1 and NP_391262.1 and NP_391263.1

26. Chromate transport out via proton antiport
   H+ [extracellular space] + Chromate [cytosol] => H+ [cytosol] + Chromate [extracellular space]
   Genes: NP_391493.1 or NP_391494.1

27. Cytosine transport in via proton symport
   Cytosine [extracellular space] + H+ [extracellular space] => Cytosine [cytosol] + H+ [cytosol]
   Genes: NP_391750.1

28. Crotonobetaine transport in via ABC system
   ATP [cytosol] + H2O [cytosol] + Crotonobetaine [extracellular space] => ADP [cytosol] + Crotonobetaine [cytosol] + H+ [cytosol] + Phosphate [cytosol]
   Genes: NP_391260.1 and NP_391261.1 and NP_391262.1 and NP_391263.1

29. Copper export via ATPase, EC 3.6.3.4
   ATP [cytosol] + Cu2+ [cytosol] + H2O [cytosol] => ADP [cytosol] + H+ [cytosol] + Phosphate [cytosol] + Cu2+ [extracellular space]
   Genes: NP_388277.2 or NP_391230.2

30. L cystine transport via ABC system
   ATP [cytosol] + H2O [cytosol] + L-Cystathionine [extracellular space] => ADP [cytosol] + L-Cystathionine [cytosol] + H+ [cytosol] + Phosphate [cytosol]

31. Cytidine transport in via proton symport
   Cytidine [extracellular space] + H+ [extracellular space] => Cytidine [cytosol] + H+ [cytosol]
   Genes: NP_391098.1 or NP_391781.2 or NP_391820.2

32. D-alanine transport via proton symport
   D-Alanine [extracellular space] + H+ [extracellular space] <=> D-Alanine [cytosol] + H+ [cytosol]
   Genes: NP_388088.1 or NP_388124.2 or NP_388443.1 or NP_388656.1 or NP_389694.1 or NP_390659.2

33. Dodecanoate transport via proton symport
   Dodecanoate (n-C12:0) [periplasm] + H+ [periplasm] => Dodecanoate (n-C12:0) [cytosol] + H+ [cytosol]

34. Dextrin transport in via proton symport
   H+ [extracellular space] + Dextrin [extracellular space] => H+ [cytosol] + Dextrin [cytosol]

35. Dipeptide transport via ABC system  cgly
   ATP [cytosol] + H2O [cytosol] + Cys-Gly [extracellular space] => ADP [cytosol] + Cys-Gly [cytosol] + H+ [cytosol] + Phosphate [cytosol]
   Genes: NP_389176.1 and NP_389177.1 and NP_389178.1 and NP_389179.2

36. D-serine transport via proton symport
   H+ [extracellular space] + D-Serine [extracellular space] <=> H+ [cytosol] + D-Serine [cytosol]
   Genes: NP_388088.1 or NP_388443.1 or NP_388656.1

37. Ethanolamine transport inout via proton symport
   Ethanolamine [extracellular space] + H+ [extracellular space] => Ethanolamine [cytosol] + H+ [cytosol]
   Genes: NP_391824.1

38. Ethanesulfonate transport via ABC system
   ATP [cytosol] + H2O [cytosol] + Ethanesulfonate [extracellular space] => ADP [cytosol] + H+ [cytosol] + Phosphate [cytosol] + Ethanesulfonate [cytosol]
   Genes: NP_388763.3 and NP_388764.1 and NP_388765.1

39. Iron (II) transport via ABC system
   ATP [cytosol] + H2O [cytosol] + Fe2+ [extracellular space] => ADP [cytosol] + Fe2+ [cytosol] + H+ [cytosol] + Phosphate [cytosol]
   Genes: NP_390670.1 or NP_391972.1 or (NP_388042.2 and NP_388043.1 and NP_388044.1)

40. Ferric iron uptake, plasma membrane
   Fe3+ [extracellular space] => Fe3+ [cytosol]
   Genes: NP_391705.1 and NP_391706.1 and NP_391707.2

41. Iron  III  dicitrate transport via ABC system
   ATP [cytosol] + H2O [cytosol] + 2 Citrate [extracellular space] + Fe3+ [extracellular space] => ADP [cytosol] + 2 Citrate [cytosol] + Fe3+ [cytosol] + H+ [cytosol] + Phosphate [cytosol]
   Genes: NP_388725.1 and NP_388726.1 and NP_388727.1

42. Formate transport in via proton symport
   Formate [extracellular space] + H+ [extracellular space] => Formate [cytosol] + H+ [cytosol]
   Genes: NP_390598.1

43. D-fructose transport via PEP:Pyr PTS
   Phosphoenolpyruvate [cytosol] + D-Fructose [extracellular space] => D-Fructose 1-phosphate [cytosol] + Pyruvate [cytosol]
   Genes: (NP_389273.1 and NP_389274.2 and NP_389323.1) or (NP_389273.1 and NP_389274.2 and NP_390582.1 and NP_390583.1 and NP_390584.1 and NP_390585.1)

44. Fumarate reversible transport via symport
   Fumarate [extracellular space] + H+ [extracellular space] <=> Fumarate [cytosol] + H+ [cytosol]
   Genes: NP_388328.1 or NP_388638.1

45. Galactarate transport in via proton symport
   H+ [extracellular space] + D Galactarate [extracellular space] => H+ [cytosol] + D Galactarate [cytosol]
   Genes: NP_388130.2

46. D galactose transport in via proton symport
   D-Galactose [extracellular space] + H+ [extracellular space] => D-Galactose [cytosol] + H+ [cytosol]
   Genes: NP_388266.1 or NP_391276.1

47. Galactitol transport via PEP:Pyr PTS
   Phosphoenolpyruvate [cytosol] + Galactitol [extracellular space] => Galactitol 1-phosphate [cytosol] + Pyruvate [cytosol]

48. D-galacturonate transport via proton symport, reversible
   D-Galacturonate [extracellular space] + H+ [extracellular space] <=> D-Galacturonate [cytosol] + H+ [cytosol]
   Genes: NP_389118.1 or NP_391937.1

49. D-glucosamine transport via PEP:Pyr PTS
   Phosphoenolpyruvate [cytosol] + D-Glucosamine [extracellular space] => D-Glucosamine 6-phosphate [cytosol] + Pyruvate [cytosol]
   Genes: NP_388117.1 and NP_389273.1 and NP_389274.2

50. Gamma butyrobetaine transport in via ABC system
   ATP [cytosol] + H2O [cytosol] + Gamma-butyrobetaine [extracellular space] => ADP [cytosol] + Gamma-butyrobetaine [cytosol] + H+ [cytosol] + Phosphate [cytosol]
   Genes: NP_391260.1 and NP_391261.1 and NP_391262.1 and NP_391263.1

51. D gluconate transport via proton symport
   H+ [extracellular space] + D Gluconate [extracellular space] => H+ [cytosol] + D Gluconate [cytosol]
   Genes: NP_389833.1 or NP_391887.1

52. D-glucose transport via PEP:Pyr PTS
   Phosphoenolpyruvate [cytosol] + D-Glucose [extracellular space] => D-Glucose 6-phosphate [cytosol] + Pyruvate [cytosol]
   Genes: NP_389272.1 and NP_389273.1 and NP_389274.2

53. D-glucuronate transport via proton symport, reversible
   D-Glucuronate [extracellular space] + H+ [extracellular space] <=> D-Glucuronate [cytosol] + H+ [cytosol]
   Genes: NP_389118.1 or NP_391937.1

54. L-glutamine transport via ABC system, EC 3.6.3.21
   ATP [cytosol] + H2O [cytosol] + L-Glutamine [extracellular space] => ADP [cytosol] + L-Glutamine [cytosol] + H+ [cytosol] + Phosphate [cytosol]
   Genes: (NP_388241.2 and NP_388242.1 and NP_388243.2) or (NP_390620.1 and NP_390621.1 and NP_390622.1 and NP_390623.1)

55. L glutamate transport via proton symport  reversible
   L-Glutamate [extracellular space] + H+ [extracellular space] <=> L-Glutamate [cytosol] + H+ [cytosol]
   Genes: NP_388116.1 or NP_388903.1

56. Na+/glutamate symport
   L-Glutamate [extracellular space] + Sodium [extracellular space] => L-Glutamate [cytosol] + Sodium [cytosol]
   Genes: NP_388794.1 or NP_388903.1

57. Glycerol 3 phosphate transport in via proton symport
   Glycerol 3-phosphate [extracellular space] + H+ [extracellular space] => Glycerol 3-phosphate [cytosol] + H+ [cytosol]
   Genes: NP_388096.1

58. Glycine betaine transport via ABC system
   ATP [cytosol] + H2O [cytosol] + Glycine betaine [extracellular space] => ADP [cytosol] + Glycine betaine [cytosol] + H+ [cytosol] + Phosphate [cytosol]
   Genes: (NP_388180.2 and NP_388181.1 and NP_388182.1) or (NP_391260.1 and NP_391261.1 and NP_391262.1 and NP_391263.1)

59. Glycine betaine transport via proton symport, reversible
   Glycine betaine [extracellular space] + H+ [extracellular space] <=> Glycine betaine [cytosol] + H+ [cytosol]
   Genes: NP_390885.1

60. Hexadecanoate transport via proton symport
   H+ [periplasm] + Hexadecanoate (n-C16:0) [periplasm] => H+ [cytosol] + Hexadecanoate (n-C16:0) [cytosol]
   Genes: NP_388669.1

61. Hexanesulfonate transport via ABC system
   ATP [cytosol] + H2O [cytosol] + Hexanesulfonate [extracellular space] => ADP [cytosol] + H+ [cytosol] + Phosphate [cytosol] + Hexanesulfonate [cytosol]
   Genes: NP_388763.3 and NP_388764.1 and NP_388765.1

62. L histidine reversible transport via proton symport
   H+ [extracellular space] + L-Histidine [extracellular space] <=> H+ [cytosol] + L-Histidine [cytosol]
   Genes: NP_388094.2 or NP_388122.1 or NP_388193.2 or NP_391818.2

63. Hydroquinone transport inout via proton symport
   H+ [extracellular space] + Hydroquinone [extracellular space] <=> H+ [cytosol] + Hydroquinone [cytosol]

64. Isocitrate transport in via Mg complex
   H+ [extracellular space] + Magnesium [extracellular space] + Isocitrate [extracellular space] => H+ [cytosol] + Isocitrate [cytosol] + Magnesium [cytosol]
   Genes: NP_388642.1

65. L isoleucine reversible transport via proton symport
   H+ [extracellular space] + L-Isoleucine [extracellular space] <=> H+ [cytosol] + L-Isoleucine [cytosol]
   Genes: NP_390546.1 or NP_390838.1 or (NP_390547.1 and NP_390548.1)

66. Inosine transport in via proton symport
   H+ [extracellular space] + Inosine [extracellular space] => H+ [cytosol] + Inosine [cytosol]
   Genes: NP_391750.1

67. Inositol transport in via proton symport
   H+ [extracellular space] + Myo-Inositol [extracellular space] <=> H+ [cytosol] + Myo-Inositol [cytosol]
   Genes: NP_388504.1 or NP_391850.2

68. Isethionate transport via ABC system
   ATP [cytosol] + H2O [cytosol] + Isethionate [extracellular space] => ADP [cytosol] + H+ [cytosol] + Phosphate [cytosol] + Isethionate [cytosol]
   Genes: NP_388763.3 and NP_388764.1 and NP_388765.1

69. Potassium transport via uniport (facilitated diffusion)
   Potassium [extracellular space] => Potassium [cytosol]
   Genes: NP_391010.3

70. Lactose transport via ABC system (import)
   ATP [cytosol] + H2O [cytosol] + Lactose [extracellular space] => ADP [cytosol] + H+ [cytosol] + Lactose [cytosol] + Phosphate [cytosol]
   Genes: NP_388578.2 and NP_388579.1 and NP_388580.1

71. Cysteate transport via ABC system
   ATP [cytosol] + H2O [cytosol] + L-Cysteate [extracellular space] => ADP [cytosol] + H+ [cytosol] + Phosphate [cytosol] + L-Cysteate [cytosol]
   Genes: NP_388763.3 and NP_388764.1 and NP_388765.1

72. L leucine reversible transport via proton symport
   H+ [extracellular space] + L-Leucine [extracellular space] <=> H+ [cytosol] + L-Leucine [cytosol]
   Genes: NP_390546.1 or NP_390838.1 or (NP_390547.1 and NP_390548.1)

73. L lysine transport out via proton antiport reversible
   L-Lysine [cytosol] + H+ [extracellular space] => H+ [cytosol] + L-Lysine [extracellular space]
   Genes: NP_388191.1 or NP_388967.1 or NP_390588.1

74. D malate transport in via proton symport
   H+ [extracellular space] + D-Malate [extracellular space] => H+ [cytosol] + D-Malate [cytosol]

75. Malate HNa lactate antiporter
   L-Lactate [cytosol] + Sodium [cytosol] + 2 H+ [extracellular space] + L-Malate [extracellular space] => 2 H+ [cytosol] + L-Malate [cytosol] + L-Lactate [extracellular space] + Sodium [extracellular space]
   Genes: NP_390237.1

76. L malate reversible transport via proton symport
   H+ [extracellular space] + L-Malate [extracellular space] <=> H+ [cytosol] + L-Malate [cytosol]
   Genes: NP_388328.1 or NP_388638.1 or NP_391756.1

77. Namalate symporter
   L-Malate [extracellular space] + Sodium [extracellular space] => L-Malate [cytosol] + Sodium [cytosol]
   Genes: NP_391036.1

78. Maltose transport via ABC system, EC 3.6.3.19
   ATP [cytosol] + H2O [cytosol] + Maltose [extracellular space] => ADP [cytosol] + H+ [cytosol] + Maltose [cytosol] + Phosphate [cytosol]
   Genes: (NP_390905.1 and NP_390906.1 and NP_390907.1) or (NP_391294.1 and NP_391295.1 and NP_391296.1) or (NP_391339.1 and NP_391340.1 and NP_391341.1)

79. MALTHPabc
   ATP [cytosol] + H2O [cytosol] + Maltoheptaose [extracellular space] => ADP [cytosol] + H+ [cytosol] + Maltoheptaose [cytosol] + Phosphate [cytosol]

80. Maltose transport via PEP:Pyr PTS
   Phosphoenolpyruvate [cytosol] + Maltose [extracellular space] => Maltose 6'-phosphate [cytosol] + Pyruvate [cytosol]
   Genes: NP_388701.1 and NP_389273.1 and NP_389274.2

81. D-mannose transport via PEP:Pyr PTS
   Phosphoenolpyruvate [cytosol] + D-Mannose [extracellular space] => D-Mannose 6-phosphate [cytosol] + Pyruvate [cytosol]
   Genes: NP_389083.2 and NP_389273.1 and NP_389274.2

82. L-methionine transport via ABC system
   ATP [cytosol] + H2O [cytosol] + L-Methionine [extracellular space] => ADP [cytosol] + H+ [cytosol] + L-Methionine [cytosol] + Phosphate [cytosol]
   Genes: (NP_391152.1 and NP_391153.1 and NP_391154.1) or (NP_390812.1 and NP_390813.1 and NP_390814.1 and NP_390815.1 and NP_390816.1)

83. L methionine S oxide transport via ABC system
   ATP [cytosol] + H2O [cytosol] + L Methionine S oxide [extracellular space] => ADP [cytosol] + H+ [cytosol] + Phosphate [cytosol] + L Methionine S oxide [cytosol]
   Genes: (NP_391152.1 and NP_391153.1 and NP_391154.1) or (NP_390812.1 and NP_390813.1 and NP_390814.1 and NP_390815.1 and NP_390816.1)

84. L methionine R oxide transport via ABC system
   ATP [cytosol] + H2O [cytosol] + L methionine R oxide [extracellular space] => ADP [cytosol] + H+ [cytosol] + Phosphate [cytosol] + L methionine R oxide [cytosol]
   Genes: (NP_391152.1 and NP_391153.1 and NP_391154.1) or (NP_390812.1 and NP_390813.1 and NP_390814.1 and NP_390815.1 and NP_390816.1)

85. Magnesium transport in/out via permease (no H+)
   Magnesium [extracellular space] => Magnesium [cytosol]
   Genes: NP_388681.1 or NP_389213.1 or NP_390354.1

86. Manganese transport via ABC system, EC 3.6.3.35
   ATP [cytosol] + H2O [cytosol] + Mn2+ [extracellular space] => ADP [cytosol] + H+ [cytosol] + Mn2+ [cytosol] + Phosphate [cytosol]
   Genes: NP_390560.1 or (NP_390952.1 and NP_390953.1 and NP_390954.1 and NP_390955.1)

87. Mannitol transport via PEP:Pyr PTS
   Phosphoenolpyruvate [cytosol] + D-Mannitol [extracellular space] => D-Mannitol 1-phosphate [cytosol] + Pyruvate [cytosol]
   Genes: NP_388280.2 and NP_389273.1 and NP_389274.2

88. Manganese transport in via proton symport
   H+ [extracellular space] + Mn2+ [extracellular space] => H+ [cytosol] + Mn2+ [cytosol]
   Genes: NP_388288.3 or NP_388317.1

89. Molybdate transport via ABC system, EC 3.6.3.29
   ATP [cytosol] + H2O [cytosol] + Molybdate [extracellular space] => ADP [cytosol] + H+ [cytosol] + Molybdate [cytosol] + Phosphate [cytosol]
   Genes: NP_391217.1 and NP_391218.1 and NP_391219.2

90. Methanesulfonate transport via ABC system
   ATP [cytosol] + H2O [cytosol] + Methanesulfonate [extracellular space] => ADP [cytosol] + H+ [cytosol] + Methanesulfonate [cytosol] + Phosphate [cytosol]
   Genes: NP_388763.3 and NP_388764.1 and NP_388765.1

91. Sodium proton antiporter (H:NA is 2)
   Sodium [cytosol] + 2 H+ [extracellular space] => 2 H+ [cytosol] + Sodium [extracellular space]
   Genes: NP_391084.1

92. Nitrate transport in via proton symport
   H+ [extracellular space] + Nitrate [extracellular space] => H+ [cytosol] + Nitrate [cytosol]
   Genes: NP_388215.2

93. O-antigen unit (O5) translocase
   H+ [periplasm] + Undecaprenyl diphosphate galactose-rhamnose-mannose-abequose-acetyl [cytosol] => H+ [cytosol] + Undecaprenyl diphosphate galactose-rhamnose-mannose-abequose-acetyl [periplasm]

94. O-antigen unit (O5) translocase
   Undecaprenyl diphosphate galactose-rhamnose-mannose-abequose-acetyl [periplasm] => Undecaprenyl diphosphate galactose-rhamnose-mannose-abequose-acetyl [extracellular space]

95. Octadecanoate transport via proton symport
   H+ [periplasm] + Octadecanoate (n-C18:0) [periplasm] => H+ [cytosol] + Octadecanoate (n-C18:0) [cytosol]

96. Octadecenoate transport via proton symport
   H+ [periplasm] + Octadecenoate (n-C18:1) [periplasm] => H+ [cytosol] + Octadecenoate (n-C18:1) [cytosol]

97. Ornithine transport in via proton symport
   H+ [extracellular space] + L Ornithine [extracellular space] => H+ [cytosol] + L Ornithine [cytosol]
   Genes: NP_391214.1

98. Pdima translocase
   Phthiocerol dimycocerosate A (Mtb) [cytosol] => Phthiocerol dimycocerosate A (Mtb) [extracellular space]

99. L phenylalanine reversible transport via proton symport
   H+ [extracellular space] + L-Phenylalanine [extracellular space] <=> H+ [cytosol] + L-Phenylalanine [cytosol]
   Genes: NP_388193.2

100. Phosphate transport via ABC system, EC 3.6.3.27
   ATP [cytosol] + H2O [cytosol] + Phosphate [extracellular space] => ADP [cytosol] + H+ [cytosol] + 2 Phosphate [cytosol]
   Genes: NP_389107.1 or (NP_390374.1 and NP_390375.1 and NP_390376.2 and NP_390377.2 and NP_390378.1)

101. Phosphate transport in/out via three Na+ symporter
   3 Sodium [extracellular space] + Phosphate [extracellular space] => 3 Sodium [cytosol] + Phosphate [cytosol]
   Genes: NP_390420.2

102. D O Phosphoserine transport inout via proton symport
   H+ [extracellular space] + D-O-Phosphoserine [extracellular space] <=> H+ [cytosol] + D-O-Phosphoserine [cytosol]

103. Raffinose transport in via proton symport
   H+ [extracellular space] + Raffinose [extracellular space] => H+ [cytosol] + Raffinose [cytosol]

104. Riboflavin transport in via proton symport
   H+ [extracellular space] + Riboflavin [extracellular space] => H+ [cytosol] + Riboflavin [cytosol]
   Genes: NP_390186.1

105. Salicin transport via PEP:Pyr PTS
   Phosphoenolpyruvate [cytosol] + Salicin [extracellular space] => Pyruvate [cytosol] + Salicin 6-phosphate [cytosol]
   Genes: NP_389273.1 and NP_389274.2 and NP_391806.2

106. L serine reversible transport via proton symport
   H+ [extracellular space] + L-Serine [extracellular space] <=> H+ [cytosol] + L-Serine [cytosol]
   Genes: NP_388088.1 or NP_388443.1

107. Sulfate transport in via proton symport
   H+ [extracellular space] + Sulfate [extracellular space] => H+ [cytosol] + Sulfate [cytosol]
   Genes: NP_388039.1 or NP_389441.1 or NP_391346.1

108. Sulfur diffusion
   Sulfur [extracellular space] <=> Sulfur [cytosol]
   Genes: none (spontaneous)

109. Sucrose transport via PEP:Pyr PTS
   Phosphoenolpyruvate [cytosol] + Sucrose [extracellular space] => Pyruvate [cytosol] + Sucrose 6-phosphate [cytosol]
   Genes: (NP_388049.3 and NP_389273.1 and NP_389274.2) or (NP_389273.1 and NP_389274.2 and NP_391684.3)

110. Sulfoacetate transport via ABC system
   ATP [cytosol] + H2O [cytosol] + Sulfoacetate [extracellular space] => ADP [cytosol] + H+ [cytosol] + Phosphate [cytosol] + Sulfoacetate [cytosol]
   Genes: NP_388763.3 and NP_388764.1 and NP_388765.1

111. Tartrate/succinate antiporter
   Succinate [cytosol] + L-tartrate [extracellular space] <=> L-tartrate [cytosol] + Succinate [extracellular space]

112. Taurine transport via ABC system, EC 3.6.3.36
   ATP [cytosol] + H2O [cytosol] + Taurine [extracellular space] => ADP [cytosol] + H+ [cytosol] + Phosphate [cytosol] + Taurine [cytosol]
   Genes: NP_388763.3 and NP_388764.1 and NP_388765.1

113. Thymidine transport in via proton symport
   H+ [extracellular space] + Thymidine [extracellular space] => H+ [cytosol] + Thymidine [cytosol]
   Genes: NP_391098.1 or NP_391781.2 or NP_391820.2

114. Trehalose transport via PEP:Pyr PTS, EC 2.7.1.69
   Phosphoenolpyruvate [cytosol] + Trehalose [extracellular space] => Pyruvate [cytosol] + Alpha,alpha'-Trehalose 6-phosphate [cytosol]
   Genes: NP_388661.1 and NP_389273.1 and NP_389274.2

115. L tryptophan reversible transport via proton symport
   H+ [extracellular space] + L-Tryptophan [extracellular space] <=> H+ [cytosol] + L-Tryptophan [cytosol]
   Genes: NP_388193.2 or NP_388882.2

116. Tetradecanoate transport via proton symport
   H+ [periplasm] + Tetradecanoate (n-C14:0) [periplasm] => H+ [cytosol] + Tetradecanoate (n-C14:0) [cytosol]

117. L tyrosine reversible transport via proton symport
   H+ [extracellular space] + L-Tyrosine [extracellular space] <=> H+ [cytosol] + L-Tyrosine [cytosol]
   Genes: NP_388193.2

118. Uracil transport in via proton symport
   H+ [extracellular space] + Uracil [extracellular space] => H+ [cytosol] + Uracil [cytosol]
   Genes: NP_389431.2 or NP_391528.1

119. Urate permease
   H+ [extracellular space] + Urate [extracellular space] <=> H+ [cytosol] + Urate [cytosol]
   Genes: NP_391123.1 or NP_391124.1

120. L valine reversible transport via proton symport
   H+ [extracellular space] + L-Valine [extracellular space] <=> H+ [cytosol] + L-Valine [cytosol]
   Genes: NP_390546.1 or NP_390838.1 or (NP_390547.1 and NP_390548.1)

121. Xanthine transport in via proton symport
   H+ [extracellular space] + Xanthine [extracellular space] => H+ [cytosol] + Xanthine [cytosol]
   Genes: NP_390088.1 or NP_391673.2

122. D-xylose transport in via proton symport
   H+ [extracellular space] + D-Xylose [extracellular space] => H+ [cytosol] + D-Xylose [cytosol]
   Genes: NP_391276.1 or NP_391464.2

123. Acetoin transport via ABC system
   ATP [cytosol] + H2O [cytosol] + R Acetoin [extracellular space] => ADP [cytosol] + H+ [cytosol] + Phosphate [cytosol] + R Acetoin [cytosol]
   Genes: NP_390919.1 and NP_390920.1 and NP_390921.1 and NP_390922.1 and NP_390923.1

124. Acetoin efflux  via ABC system
   ATP [cytosol] + H2O [cytosol] + R Acetoin [cytosol] => ADP [cytosol] + H+ [cytosol] + Phosphate [cytosol] + R Acetoin [extracellular space]
   Genes: NP_390919.1 and NP_390920.1 and NP_390921.1 and NP_390922.1 and NP_390923.1

125. Calcium efflux  via ABC system, EC 3.6.3, 3.6.3.8
   ATP [cytosol] + Calcium [cytosol] + H2O [cytosol] => ADP [cytosol] + H+ [cytosol] + Phosphate [cytosol] + Calcium [extracellular space]
   Genes: NP_389448.1

126. Calcium transport inout via proton antiporter
   Calcium [cytosol] + H+ [extracellular space] <=> H+ [cytosol] + Calcium [extracellular space]
   Genes: NP_388673.1

127. Citrate transport in via Ca complex
   Calcium [extracellular space] + Citrate [extracellular space] + H+ [extracellular space] => Calcium [cytosol] + Citrate [cytosol] + H+ [cytosol]
   Genes: NP_388642.1 or NP_391785.2

128. Citrate transport in via Zn complex
   Citrate [extracellular space] + H+ [extracellular space] + Zinc [extracellular space] => Citrate [cytosol] + H+ [cytosol] + Zinc [cytosol]
   Genes: NP_388642.1

129. Zinc transport out via antiport
   Zinc [cytosol] + H+ [extracellular space] + Potassium [extracellular space] => H+ [cytosol] + Potassium [cytosol] + Zinc [extracellular space]
   Genes: NP_390542.1

130. Zinc transport via ABC system, EC 3.6.3.5
   ATP [cytosol] + H2O [cytosol] + Zinc [extracellular space] => ADP [cytosol] + H+ [cytosol] + Phosphate [cytosol] + Zinc [cytosol]
   Genes: NP_390560.1 or (NP_388167.1 and NP_388168.1 and NP_388169.1)

131. Nitrite transport in via proton symport, reversible
   H+ [extracellular space] + Nitrite [extracellular space] <=> H+ [cytosol] + Nitrite [cytosol]
   Genes: NP_391685.1

132. Nitrite transport out via proton antiport
   Nitrite [cytosol] + H+ [extracellular space] => H+ [cytosol] + Nitrite [extracellular space]
   Genes: NP_391613.2 or NP_391685.1

133. D-ribose transport via ABC system, EC 3.6.3.17
   ATP [cytosol] + H2O [cytosol] + D-Ribose [extracellular space] => ADP [cytosol] + H+ [cytosol] + Phosphate [cytosol] + D-Ribose [cytosol]
   Genes: NP_391474.1 and NP_391475.1 and NP_391476.1 and NP_391477.1

134. D ribose transport out via ABC system
   ATP [cytosol] + H2O [cytosol] + D-Ribose [cytosol] => ADP [cytosol] + H+ [cytosol] + Phosphate [cytosol] + D-Ribose [extracellular space]
   Genes: NP_391474.1 and NP_391475.1 and NP_391476.1 and NP_391477.1